One subsystem of KBase model GCF_001302585.1, a genome-scale metabolic model of Kibdelosporangium phytohabitans: 7 reactions and 11 genes.
The model file names no subsystems; reactions are grouped by the subsystem or pathway that their identifiers have in BiGG, VMH, KEGG or MetaCyc, so a group may be only a fragment of its pathway.

- NADP + 5-Methyltetrahydrofolate <-> NADPH + H+ + 5-10-Methylenetetrahydrofolate in the cytosol. 5-methyltetrahydrofolate:NADP+ oxidoreductase (EC 1.5.1.20), encoded by AOZ06_RS13785.
- NADP + 5-10-Methylenetetrahydrofolate <-> NADPH + 5-10-Methenyltetrahydrofolate in the cytosol. 5,10-methylenetetrahydrofolate:NADP+ oxidoreductase (EC 1.5.1.5), encoded by AOZ06_RS00375 and AOZ06_RS48970.
- H2O + 5-10-Methenyltetrahydrofolate <-> H+ + 10-Formyltetrahydrofolate in the cytosol. 5,10-Methenyltetrahydrofolate 5-hydrolase(decyclizing) (EC 3.5.4.9), encoded by AOZ06_RS00375 and AOZ06_RS48970.
- NAD + 5-Methyltetrahydrofolate <-> NADH + H+ + 5-10-Methylenetetrahydrofolate in the cytosol. 5-methyltetrahydrofolate:NAD+ oxidoreductase (EC 1.5.1.20), encoded by AOZ06_RS13785.
- ATP + 5-Formyltetrahydrofolate -> ADP + Phosphate + 5-10-Methenyltetrahydrofolate in the cytosol. 5-Formyltetrahydrofolate cyclo-ligase (ADP-forming) (EC 6.3.3.2), encoded by AOZ06_RS05550.
- NADP + Tetrahydrofolate <-> NADPH + H+ + Dihydrofolate in the cytosol. 5,6,7,8-Tetrahydrofolate:NADP+ oxidoreductase (EC 1.5.1.3), encoded by AOZ06_RS31950 and AOZ06_RS27645 and AOZ06_RS24385 and AOZ06_RS26190 and AOZ06_RS17900 and AOZ06_RS21295 and AOZ06_RS38725.
- NADP + Dihydrofolate <-> NADPH + H+ + Folate in the cytosol. Dihydrofolate:NADP+ oxidoreductase (EC 1.5.1.3), encoded by AOZ06_RS31950 and AOZ06_RS27645 and AOZ06_RS24385 and AOZ06_RS26190 and AOZ06_RS17900 and AOZ06_RS21295 and AOZ06_RS38725.

Subsystem: One carbon pool by folate